# Fatty acid metabolism - Aggregatibacter actinomycetemcomitans ANH9381
KEGG pathway aao01212
Organism: Aggregatibacter actinomycetemcomitans ANH9381 (Prokaryotes > Bacteria > other Gammaproteobacteria > Aggregatibacter)
The steps and any description are KEGG's general ones. This genome's genes are matched to them by orthology.
Only part of this genome's gene assignments is listed here.
Class: Pathway map

Fatty acid biosynthesis, elongation (module M00083, complete in this genome)
Step 1: Acetyl-[acyl-carrier protein] + Malonyl-[acyl-carrier protein] => Acetoacetyl-[acp]. Acetyl-[acyl-carrier protein] + Malonyl-[acyl-carrier protein] <=> Acetoacetyl-[acp] + CO2 + Acyl-carrier protein (R04355, EC 2.3.1.179, 2.3.1.41). Catalysed by 3-oxoacyl-[acyl-carrier-protein] synthase I: ANH9381_0856, ANH9381_1167; 3-oxoacyl-[acyl-carrier-protein] synthase II: ANH9381_0859.
Step 2: Acetoacetyl-[acp] => (3R)-3-Hydroxybutanoyl-[acyl-carrier protein]. (3R)-3-Hydroxybutanoyl-[acyl-carrier protein] + NADP+ <=> Acetoacetyl-[acp] + NADPH + H+ (R04533, EC 1.1.1.100). Catalysed by 3-oxoacyl-[acyl-carrier protein] reductase: ANH9381_0332, ANH9381_0858.
Step 3: (3R)-3-Hydroxybutanoyl-[acyl-carrier protein] => But-2-enoyl-[acyl-carrier protein]. (3R)-3-Hydroxybutanoyl-[acyl-carrier protein] <=> But-2-enoyl-[acyl-carrier protein] + H2O (R04428, EC 4.2.1.59). Catalysed by 3-hydroxyacyl-[acyl-carrier protein] dehydratase / trans-2-decenoyl-[acyl-carrier protein] isomerase: ANH9381_1777; 3-hydroxyacyl-[acyl-carrier-protein] dehydratase: ANH9381_0578.
Step 4: But-2-enoyl-[acyl-carrier protein] => Butyryl-[acp]. Butyryl-[acp] + NAD+ <=> But-2-enoyl-[acyl-carrier protein] + NADH + H+ (R04429, EC 1.3.1.9). Catalysed by enoyl-[acyl-carrier protein] reductase I: ANH9381_1396. Alternatively: Butyryl-[acp] + NADP+ <=> But-2-enoyl-[acyl-carrier protein] + NADPH + H+ (R04430, EC 1.3.1.10). Catalysed by enoyl-[acyl-carrier protein] reductase I: ANH9381_1396.
Step 5: Butyryl-[acp] + Malonyl-[acyl-carrier protein] => 3-Oxohexanoyl-[acp]. Butyryl-[acp] + Malonyl-[acyl-carrier protein] <=> 3-Oxohexanoyl-[acp] + CO2 + Acyl-carrier protein (R04952, EC 2.3.1.179, 2.3.1.41). Catalysed by 3-oxoacyl-[acyl-carrier-protein] synthase I: ANH9381_0856, ANH9381_1167; 3-oxoacyl-[acyl-carrier-protein] synthase II: ANH9381_0859.
Step 6: 3-Oxohexanoyl-[acp] => (3R)-3-Hydroxyhexanoyl-[acyl-carrier protein]. (3R)-3-Hydroxyhexanoyl-[acyl-carrier protein] + NADP+ <=> 3-Oxohexanoyl-[acp] + NADPH + H+ (R04953, EC 1.1.1.100). Catalysed by 3-oxoacyl-[acyl-carrier protein] reductase: ANH9381_0332, ANH9381_0858.
Step 7: (3R)-3-Hydroxyhexanoyl-[acyl-carrier protein] => trans-Hex-2-enoyl-[acp]. (3R)-3-Hydroxyhexanoyl-[acyl-carrier protein] <=> trans-Hex-2-enoyl-[acp] + H2O (R04954, EC 4.2.1.59). Catalysed by 3-hydroxyacyl-[acyl-carrier protein] dehydratase / trans-2-decenoyl-[acyl-carrier protein] isomerase: ANH9381_1777; 3-hydroxyacyl-[acyl-carrier-protein] dehydratase: ANH9381_0578.
Step 8: trans-Hex-2-enoyl-[acp] => Hexanoyl-[acp]. Hexanoyl-[acp] + NAD+ <=> trans-Hex-2-enoyl-[acp] + NADH + H+ (R04955, EC 1.3.1.9). Catalysed by enoyl-[acyl-carrier protein] reductase I: ANH9381_1396. Alternatively: Hexanoyl-[acp] + NADP+ <=> trans-Hex-2-enoyl-[acp] + NADPH + H+ (R04956, EC 1.3.1.10). Catalysed by enoyl-[acyl-carrier protein] reductase I: ANH9381_1396.
Step 9: Hexanoyl-[acp] + Malonyl-[acyl-carrier protein] => 3-Oxooctanoyl-[acp]. Hexanoyl-[acp] + Malonyl-[acyl-carrier protein] <=> 3-Oxooctanoyl-[acp] + CO2 + Acyl-carrier protein (R04957, EC 2.3.1.179, 2.3.1.41). Catalysed by 3-oxoacyl-[acyl-carrier-protein] synthase I: ANH9381_0856, ANH9381_1167; 3-oxoacyl-[acyl-carrier-protein] synthase II: ANH9381_0859.
Step 10: 3-Oxooctanoyl-[acp] => (3R)-3-Hydroxyoctanoyl-[acyl-carrier protein]. (3R)-3-Hydroxyoctanoyl-[acyl-carrier protein] + NADP+ <=> 3-Oxooctanoyl-[acp] + NADPH + H+ (R04536, EC 1.1.1.100). Catalysed by 3-oxoacyl-[acyl-carrier protein] reductase: ANH9381_0332, ANH9381_0858.
Step 11: (3R)-3-Hydroxyoctanoyl-[acyl-carrier protein] => trans-Oct-2-enoyl-[acp]. (3R)-3-Hydroxyoctanoyl-[acyl-carrier protein] <=> trans-Oct-2-enoyl-[acp] + H2O (R04537, EC 4.2.1.59). Catalysed by 3-hydroxyacyl-[acyl-carrier protein] dehydratase / trans-2-decenoyl-[acyl-carrier protein] isomerase: ANH9381_1777; 3-hydroxyacyl-[acyl-carrier-protein] dehydratase: ANH9381_0578.
Step 12: trans-Oct-2-enoyl-[acp] => Octanoyl-[acp]. Octanoyl-[acp] + NAD+ <=> trans-Oct-2-enoyl-[acp] + NADH + H+ (R04958, EC 1.3.1.9). Catalysed by enoyl-[acyl-carrier protein] reductase I: ANH9381_1396. Alternatively: Octanoyl-[acp] + NADP+ <=> trans-Oct-2-enoyl-[acp] + NADPH + H+ (R04959, EC 1.3.1.10). Catalysed by enoyl-[acyl-carrier protein] reductase I: ANH9381_1396.
Step 13: Octanoyl-[acp] + Malonyl-[acyl-carrier protein] => 3-Oxodecanoyl-[acp]. Octanoyl-[acp] + Malonyl-[acyl-carrier protein] <=> 3-Oxodecanoyl-[acp] + CO2 + Acyl-carrier protein (R04960, EC 2.3.1.179, 2.3.1.41). Catalysed by 3-oxoacyl-[acyl-carrier-protein] synthase I: ANH9381_0856, ANH9381_1167; 3-oxoacyl-[acyl-carrier-protein] synthase II: ANH9381_0859.
Step 14: 3-Oxodecanoyl-[acp] => (3R)-3-Hydroxydecanoyl-[acyl-carrier protein]. (3R)-3-Hydroxydecanoyl-[acyl-carrier protein] + NADP+ <=> 3-Oxodecanoyl-[acp] + NADPH (R04534, EC 1.1.1.100). Catalysed by 3-oxoacyl-[acyl-carrier protein] reductase: ANH9381_0332, ANH9381_0858.
Step 15: (3R)-3-Hydroxydecanoyl-[acyl-carrier protein] => trans-Dec-2-enoyl-[acp]. (3R)-3-Hydroxydecanoyl-[acyl-carrier protein] <=> trans-Dec-2-enoyl-[acp] + H2O (R04535, EC 4.2.1.59). Catalysed by 3-hydroxyacyl-[acyl-carrier protein] dehydratase / trans-2-decenoyl-[acyl-carrier protein] isomerase: ANH9381_1777; 3-hydroxyacyl-[acyl-carrier-protein] dehydratase: ANH9381_0578.
Step 16: trans-Dec-2-enoyl-[acp] => Decanoyl-[acp]. Decanoyl-[acp] + NAD+ <=> trans-Dec-2-enoyl-[acp] + NADH + H+ (R04961, EC 1.3.1.9). Catalysed by enoyl-[acyl-carrier protein] reductase I: ANH9381_1396. Alternatively: Decanoyl-[acp] + NADP+ <=> trans-Dec-2-enoyl-[acp] + NADPH + H+ (R04962, EC 1.3.1.10). Catalysed by enoyl-[acyl-carrier protein] reductase I: ANH9381_1396.
Step 17: Decanoyl-[acp] + Malonyl-[acyl-carrier protein] => 3-Oxododecanoyl-[acp]. Decanoyl-[acp] + Malonyl-[acyl-carrier protein] <=> 3-Oxododecanoyl-[acp] + CO2 + Acyl-carrier protein (R04963, EC 2.3.1.179, 2.3.1.41). Catalysed by 3-oxoacyl-[acyl-carrier-protein] synthase I: ANH9381_0856, ANH9381_1167; 3-oxoacyl-[acyl-carrier-protein] synthase II: ANH9381_0859.
Step 18: 3-Oxododecanoyl-[acp] => (3R)-3-Hydroxydodecanoyl-[acyl-carrier protein]. (3R)-3-Hydroxydodecanoyl-[acyl-carrier protein] + NADP+ <=> 3-Oxododecanoyl-[acp] + NADPH + H+ (R04964, EC 1.1.1.100). Catalysed by 3-oxoacyl-[acyl-carrier protein] reductase: ANH9381_0332, ANH9381_0858.
Step 19: (3R)-3-Hydroxydodecanoyl-[acyl-carrier protein] => trans-Dodec-2-enoyl-[acp]. (3R)-3-Hydroxydodecanoyl-[acyl-carrier protein] <=> trans-Dodec-2-enoyl-[acp] + H2O (R04965, EC 4.2.1.59). Catalysed by 3-hydroxyacyl-[acyl-carrier protein] dehydratase / trans-2-decenoyl-[acyl-carrier protein] isomerase: ANH9381_1777; 3-hydroxyacyl-[acyl-carrier-protein] dehydratase: ANH9381_0578.
Step 20: trans-Dodec-2-enoyl-[acp] => Dodecanoyl-[acyl-carrier protein]. Dodecanoyl-[acyl-carrier protein] + NAD+ <=> trans-Dodec-2-enoyl-[acp] + NADH + H+ (R04724, EC 1.3.1.9). Catalysed by enoyl-[acyl-carrier protein] reductase I: ANH9381_1396. Alternatively: Dodecanoyl-[acyl-carrier protein] + NADP+ <=> trans-Dodec-2-enoyl-[acp] + NADPH + H+ (R04725, EC 1.3.1.10). Catalysed by enoyl-[acyl-carrier protein] reductase I: ANH9381_1396.
Step 21: Dodecanoyl-[acyl-carrier protein] + Malonyl-[acyl-carrier protein] => 3-Oxotetradecanoyl-[acp]. Dodecanoyl-[acyl-carrier protein] + Malonyl-[acyl-carrier protein] <=> 3-Oxotetradecanoyl-[acp] + CO2 + Acyl-carrier protein (R04726, EC 2.3.1.179, 2.3.1.41). Catalysed by 3-oxoacyl-[acyl-carrier-protein] synthase I: ANH9381_0856, ANH9381_1167; 3-oxoacyl-[acyl-carrier-protein] synthase II: ANH9381_0859.
Step 22: 3-Oxotetradecanoyl-[acp] => (3R)-3-Hydroxytetradecanoyl-[acyl-carrier protein]. (3R)-3-Hydroxytetradecanoyl-[acyl-carrier protein] + NADP+ <=> 3-Oxotetradecanoyl-[acp] + NADPH + H+ (R04566, EC 1.1.1.100). Catalysed by 3-oxoacyl-[acyl-carrier protein] reductase: ANH9381_0332, ANH9381_0858.
Step 23: (3R)-3-Hydroxytetradecanoyl-[acyl-carrier protein] => trans-Tetradec-2-enoyl-[acp]. (3R)-3-Hydroxytetradecanoyl-[acyl-carrier protein] <=> trans-Tetradec-2-enoyl-[acp] + H2O (R04568, EC 4.2.1.59). Catalysed by 3-hydroxyacyl-[acyl-carrier protein] dehydratase / trans-2-decenoyl-[acyl-carrier protein] isomerase: ANH9381_1777; 3-hydroxyacyl-[acyl-carrier-protein] dehydratase: ANH9381_0578.
Step 24: trans-Tetradec-2-enoyl-[acp] => Tetradecanoyl-[acp]. Tetradecanoyl-[acp] + NAD+ <=> trans-Tetradec-2-enoyl-[acp] + NADH + H+ (R04966, EC 1.3.1.9). Catalysed by enoyl-[acyl-carrier protein] reductase I: ANH9381_1396. Alternatively: Tetradecanoyl-[acp] + NADP+ <=> trans-Tetradec-2-enoyl-[acp] + NADPH + H+ (R04967, EC 1.3.1.10). Catalysed by enoyl-[acyl-carrier protein] reductase I: ANH9381_1396.
Step 25: Tetradecanoyl-[acp] + Malonyl-[acyl-carrier protein] => 3-Oxohexadecanoyl-[acp]. Tetradecanoyl-[acp] + Malonyl-[acyl-carrier protein] <=> 3-Oxohexadecanoyl-[acp] + CO2 + Acyl-carrier protein (R04968, EC 2.3.1.179, 2.3.1.41). Catalysed by 3-oxoacyl-[acyl-carrier-protein] synthase I: ANH9381_0856, ANH9381_1167; 3-oxoacyl-[acyl-carrier-protein] synthase II: ANH9381_0859.
Step 26: 3-Oxohexadecanoyl-[acp] => (3R)-3-Hydroxypalmitoyl-[acyl-carrier protein]. (3R)-3-Hydroxypalmitoyl-[acyl-carrier protein] + NADP+ <=> 3-Oxohexadecanoyl-[acp] + NADPH + H+ (R04543, EC 1.1.1.100). Catalysed by 3-oxoacyl-[acyl-carrier protein] reductase: ANH9381_0332, ANH9381_0858.
Step 27: (3R)-3-Hydroxypalmitoyl-[acyl-carrier protein] => trans-Hexadec-2-enoyl-[acp]. (3R)-3-Hydroxypalmitoyl-[acyl-carrier protein] <=> trans-Hexadec-2-enoyl-[acp] + H2O (R04544, EC 4.2.1.59). Catalysed by 3-hydroxyacyl-[acyl-carrier protein] dehydratase / trans-2-decenoyl-[acyl-carrier protein] isomerase: ANH9381_1777; 3-hydroxyacyl-[acyl-carrier-protein] dehydratase: ANH9381_0578.
Step 28: trans-Hexadec-2-enoyl-[acp] => Hexadecanoyl-[acp]. Hexadecanoyl-[acp] + NAD+ <=> trans-Hexadec-2-enoyl-[acp] + NADH + H+ (R04969, EC 1.3.1.9). Catalysed by enoyl-[acyl-carrier protein] reductase I: ANH9381_1396. Alternatively: Hexadecanoyl-[acp] + NADP+ <=> trans-Hexadec-2-enoyl-[acp] + NADPH + H+ (R04970, EC 1.3.1.10). Catalysed by enoyl-[acyl-carrier protein] reductase I: ANH9381_1396.

Fatty acid biosynthesis, initiation (module M00082, complete in this genome)
Step 1: Acetyl-CoA => Malonyl-CoA. ATP + Acetyl-CoA + HCO3- <=> ADP + Orthophosphate + Malonyl-CoA (R00742, EC 6.4.1.2). Catalysed by acetyl-CoA carboxylase, biotin carboxylase subunit: ANH9381_0278; acetyl-CoA carboxylase carboxyl transferase subunit alpha: ANH9381_1505; acetyl-CoA carboxylase carboxyl transferase subunit beta: ANH9381_1633; acetyl-CoA carboxylase biotin carboxyl carrier protein: ANH9381_0279.
Step 2: Malonyl-CoA => Malonyl-[acyl-carrier protein]. Malonyl-CoA + Acyl-carrier protein <=> CoA + Malonyl-[acyl-carrier protein] (R01626, EC 2.3.1.39). Catalysed by [acyl-carrier-protein] S-malonyltransferase: ANH9381_0333.
Step 3: From the substrate of step 1: Acetyl-CoA => Acetyl-[acyl-carrier protein]. Reaction R01624.
Step 4: Acetyl-[acyl-carrier protein] + Malonyl-[acyl-carrier protein] => Acetoacetyl-[acp]. Reaction R04355 (ANH9381_0856, ANH9381_1167, ANH9381_0859), as in step 1 of module M00083.
- Alternative to steps 3-4: Acetyl-CoA + Malonyl-[acyl-carrier protein] => Acetoacetyl-[acp]. Acetyl-CoA + Malonyl-[acyl-carrier protein] <=> Acetoacetyl-[acp] + CoA + CO2 (R10707, EC 2.3.1.180). Catalysed by 3-oxoacyl-[acyl-carrier-protein] synthase III: ANH9381_0334.

Further reactions
- 3-Oxohexanoyl-CoA <=> Butanoyl-CoA + Acetyl-CoA. Acetyl-CoA + Butanoyl-CoA <=> CoA + 3-Oxohexanoyl-CoA (R01177, EC 2.3.1.9). Catalysed by acetyl-CoA C-acetyltransferase: ANH9381_0412.
- Acetoacetyl-CoA <=> Acetyl-CoA. 2 Acetyl-CoA <=> CoA + Acetoacetyl-CoA (R00238, EC 2.3.1.9). Catalysed by acetyl-CoA C-acetyltransferase: ANH9381_0412.
- Hexadecanoic acid => Palmitoyl-CoA. ATP + Hexadecanoic acid + CoA <=> AMP + Palmitoyl-CoA + Diphosphate (R01280, EC 6.2.1.3). Catalysed by long-chain-fatty-acid---CoA ligase: ANH9381_0309, ANH9381_2051.
- Hexadecanoyl-[acp] => 3-Oxostearoyl-[acp]. Hexadecanoyl-[acp] + Malonyl-[acyl-carrier protein] <=> 3-Oxostearoyl-[acp] + Acyl-carrier protein + CO2 (R07762, EC 2.3.1.179, 2.3.1.41). Catalysed by 3-oxoacyl-[acyl-carrier-protein] synthase I: ANH9381_0856, ANH9381_1167; 3-oxoacyl-[acyl-carrier-protein] synthase II: ANH9381_0859.
- 3-Oxostearoyl-[acp] => (3R)-3-Hydroxyoctadecanoyl-[acyl-carrier protein]. 3-Oxostearoyl-[acp] + NADPH + H+ <=> (3R)-3-Hydroxyoctadecanoyl-[acyl-carrier protein] + NADP+ (R07763, EC 1.1.1.100). Catalysed by 3-oxoacyl-[acyl-carrier protein] reductase: ANH9381_0332, ANH9381_0858.
- (3R)-3-Hydroxyoctadecanoyl-[acyl-carrier protein] => (2E)-Octadecenoyl-[acp]. (3R)-3-Hydroxyoctadecanoyl-[acyl-carrier protein] <=> (2E)-Octadecenoyl-[acp] + H2O (R07764, EC 2.3.1.-, 4.2.1.-). Catalysed by 3-hydroxyacyl-[acyl-carrier-protein] dehydratase: ANH9381_0578.
- (2E)-Octadecenoyl-[acp] => Octadecanoyl-[acyl-carrier protein]. (2E)-Octadecenoyl-[acp] + NADH + H+ <=> Octadecanoyl-[acyl-carrier protein] + NAD+ (R07765, EC 1.3.1.9). Catalysed by enoyl-[acyl-carrier protein] reductase I: ANH9381_1396.

Modules complete in this genome
- beta-Oxidation, acyl-CoA synthesis (M00086)
- Fatty acid biosynthesis, initiation (M00082)
- Fatty acid biosynthesis, elongation (M00083)
